One subsystem of MAGs_co_7478 (ParkinsonLab/ChickenGIT_modeling), a genome-scale metabolic model of an organism or community that the file does not name: 11 reactions and 5 genes.

reaction | equation | compartment | EC | gene rule | PMID
D-glucose-6-phosphate aldose-ketose-isomerase | D-glucose-6-phosphate ⇌ D-fructose-6-phosphate | cytosol | 5.3.1.9 | MAGs_co_7478_fna191_129_1466 | -
beta-D-Glucose 6-phosphate ketol-isomerase | beta-D-Glucose 6-phosphate ⇌ D-fructose-6-phosphate | cytosol | 5.3.1.9 | MAGs_co_7478_fna191_129_1466 | -
D-fructose-1,6-bisphosphate D-glyceraldehyde-3-phosphate-lyase (glycerone-phosphate-forming) | D-fructose-1,6-bisphosphate ⇌ Glycerone-phosphate + Glyceraldehyde3-phosphate | cytosol | 4.1.2.13, 4.1.2.7 | MAGs_co_7478_fna29_7826_6876 | -
D-glyceraldehyde-3-phosphate aldose-ketose-isomerase | Glyceraldehyde3-phosphate ⇌ Glycerone-phosphate | cytosol | 5.3.1.1 | MAGs_co_7478_fna131_1948_2688 | -
Sedoheptulose 1,7-bisphosphate D-glyceraldehyde-3-phosphate-lyase | Sedoheptulose 1,7-bisphosphate ⇌ Glycerone-phosphate + D-Erythrose4-phosphate | cytosol | 4.1.2.13, 4.1.2.7 | MAGs_co_7478_fna29_7826_6876 | -
D-Fructose 1-phosphate D-glyceraldehyde-3-phosphate-lyase | D-fructose-1-phosphate ⇌ Glycerone-phosphate + D-Glyceraldehyde | cytosol | 4.1.2.13, 4.1.2.7 | MAGs_co_7478_fna29_7826_6876 | -
beta-D-fructose-1,6-bisphosphate D-glyceraldehyde-3-phosphate-lyase (glycerone-phosphate-forming) | 1,6-di-O-phosphonato-beta-D-fructofuranose ⇌ Glycerone-phosphate + Glyceraldehyde3-phosphate | cytosol | 4.1.2.13, 4.1.2.7 | MAGs_co_7478_fna29_7826_6876 | -
D-Glyceraldehyde-3-phosphate:NAD+ oxidoreductase(phosphorylating) | Phosphate + NAD + Glyceraldehyde3-phosphate ⇌ H+ + NADH + 1,3-Bisphospho-D-glycerate | cytosol | 1.2.1.12 | MAGs_co_7478_fna29_8011_9057 | -
ATP:3-phospho-D-glycerate 1-phosphotransferase | ATP + 3-Phosphoglycerate ⇌ ADP + 1,3-Bisphospho-D-glycerate | cytosol | 2.7.2.3 | MAGs_co_7478_fna131_256_1566 | -
alpha-D-Glucose 6-phosphate ketol-isomerase | D-glucose-6-phosphate ⇌ beta-D-Glucose 6-phosphate | cytosol | 5.3.1.9 | MAGs_co_7478_fna191_129_1466 | -
alpha-D-Glucose 6-phosphate ketol-isomerase | 6-O-phosphonato-alpha-D-glucopyranose ⇌ 6-O-phosphonato-beta-D-fructofuranose | cytosol | 5.3.1.9 | MAGs_co_7478_fna191_129_1466 | -

Genes: MAGs_co_7478_fna191_129_1466, MAGs_co_7478_fna131_1948_2688, MAGs_co_7478_fna29_8011_9057, MAGs_co_7478_fna29_7826_6876, MAGs_co_7478_fna131_256_1566

Subsystem: gluconeogenesis I